One subsystem of ecModel_batch (SysBioChalmers/EnzymeConstrained_humanModels), a genome-scale metabolic model of Homo sapiens: 1016 reactions and 121 genes (part 1 of 5).

1. HMR_1287, EC 1.14.13.34
   H+ + leukotriene E4 + NADPH + O2 -> 20-hydroxy-LTE4 + H2O + NADP+  (peroxisome)

2. (arm)
   20-hydroxy-LTE4 + NAD+ -> pmet_HMR_1288  (peroxisome)
   Genes: ADHFE1 or ADH5

3. (No1)
   0.0064977 prot_Q8IWW8 [extracellular] + pmet_HMR_1288 [peroxisome] -> 20-oxo-LTE4 [peroxisome] + H+ [peroxisome] + NADH [peroxisome]
   Genes: ADHFE1

4. (arm)
   20-oxo-LTE4 + H2O + NAD+ -> pmet_HMR_1289  (peroxisome)
   Genes: ALDH3A2 or ALDH2 or ALDH1B1 or ALDH9A1 or ALDH7A1

5. (No1)
   7.9365e-05 prot_P51648 [extracellular] + pmet_HMR_1289 [peroxisome] -> 20-COOH-LTE4 [peroxisome] + 2 H+ [peroxisome] + NADH [peroxisome]
   Genes: ALDH3A2

6. (reversible) (arm)
   20-COOH-LTE4 + ATP + CoA -> pmet_HMR_1290_REV  (peroxisome)
   Genes: ACSL4 or ACSL3 or SLC27A2 or ACSL1 or ACSL5

7. (reversible) (No1)
   0.0095785 prot_O60488 [extracellular] + pmet_HMR_1290_REV [peroxisome] -> 20-COOH-LTE4-CoA [peroxisome] + AMP [peroxisome] + PPi [peroxisome]
   Genes: ACSL4

8. (arm)
   20-COOH-LTE4-CoA + AMP + PPi -> pmet_HMR_1290  (peroxisome)
   Genes: ACSL4 or ACSL3 or SLC27A2 or ACSL1 or ACSL5

9. (No1)
   0.00023148 prot_O60488 [extracellular] + pmet_HMR_1290 [peroxisome] -> 20-COOH-LTE4 [peroxisome] + ATP [peroxisome] + CoA [peroxisome]
   Genes: ACSL4

10. (No2)
   0.00023148 prot_O95573 [extracellular] + pmet_HMR_1290 [peroxisome] -> 20-COOH-LTE4 [peroxisome] + ATP [peroxisome] + CoA [peroxisome]
   Genes: ACSL3

11. (No3)
   0.00023148 prot_O14975 [extracellular] + pmet_HMR_1290 [peroxisome] -> 20-COOH-LTE4 [peroxisome] + ATP [peroxisome] + CoA [peroxisome]
   Genes: SLC27A2

12. (No4)
   0.00023148 prot_P33121 [extracellular] + pmet_HMR_1290 [peroxisome] -> 20-COOH-LTE4 [peroxisome] + ATP [peroxisome] + CoA [peroxisome]
   Genes: ACSL1

13. (No5)
   0.00023148 prot_Q9ULC5 [extracellular] + pmet_HMR_1290 [peroxisome] -> 20-COOH-LTE4 [peroxisome] + ATP [peroxisome] + CoA [peroxisome]
   Genes: ACSL5

14. (arm)
   20-COOH-LTE4-CoA + O2 -> pmet_HMR_1291  (peroxisome)
   Genes: ACOX3 or ACOX1

15. (No1)
   12.8601 prot_O15254 [extracellular] + pmet_HMR_1291 [peroxisome] -> (18E)-20-oxo-20-CoA-LTE4 [peroxisome] + H2O2 [peroxisome]
   Genes: ACOX3

16. (No1)
   (18E)-20-oxo-20-CoA-LTE4 [peroxisome] + H2O [peroxisome] + 1.5288e-07 prot_P40939 [extracellular] + 1.5288e-07 prot_Q08426 [extracellular] + 1.5288e-07 prot_O75521 [extracellular] + 1.5288e-07 prot_P42126 [extracellular] -> 18(R)-hydroxy-20-oxo-20-CoA-LTE4 [peroxisome]
   Genes: HADHA and EHHADH and ECI1 and ECI2

17. (No1)
   18(R)-hydroxy-20-oxo-20-CoA-LTE4 [peroxisome] + NAD+ [peroxisome] + 1.5288e-07 prot_Q08426 [extracellular] + 1.5288e-07 prot_P09110 [extracellular] + 1.5288e-07 prot_P51659 [extracellular] -> 20-COOH-18-oxo-LTE4-CoA [peroxisome] + H+ [peroxisome] + NADH [peroxisome]
   Genes: ACAA1 and EHHADH and HSD17B4

18. (No1)
   20-COOH-18-oxo-LTE4-CoA [peroxisome] + CoA [peroxisome] + 1.8769e-05 prot_P09110 [extracellular] + 1.8769e-05 prot_Q9ULV0 [extracellular] -> acetyl-CoA [peroxisome] + omega-COOH-dinor-LTE4-CoA [peroxisome]
   Genes: ACAA1 and MYO5B

19. (arm)
   O2 + omega-COOH-dinor-LTE4-CoA -> pmet_HMR_1296  (peroxisome)
   Genes: ACOX3 or ACOX1

20. (No1)
   12.8601 prot_O15254 [extracellular] + pmet_HMR_1296 [peroxisome] -> 18-COOH-(16E)-dinor-LTE5-CoA [peroxisome] + 7 H+ [peroxisome]
   Genes: ACOX3

21. (reversible) (arm)
   18-COOH-(16E)-dinor-LTE5-CoA + H+ + NADPH -> pmet_HMR_1297_REV  (peroxisome)
   Genes: DECR1 or DECR2

22. (reversible) (No1)
   2.924e-05 prot_Q16698 [extracellular] + pmet_HMR_1297_REV [peroxisome] -> 18-COOH-(15E)-dinor-LTE4-CoA [peroxisome] + NADP+ [peroxisome]
   Genes: DECR1

23. (arm)
   18-COOH-(15E)-dinor-LTE4-CoA + NADP+ -> pmet_HMR_1297  (peroxisome)
   Genes: DECR1 or DECR2

24. (No1)
   6.4094e-05 prot_Q16698 [extracellular] + pmet_HMR_1297 [peroxisome] -> 18-COOH-(16E)-dinor-LTE5-CoA [peroxisome] + H+ [peroxisome] + NADPH [peroxisome]
   Genes: DECR1

25. (No2)
   6.4094e-05 prot_Q9NUI1 [extracellular] + pmet_HMR_1297 [peroxisome] -> 18-COOH-(16E)-dinor-LTE5-CoA [peroxisome] + H+ [peroxisome] + NADPH [peroxisome]
   Genes: DECR2

26. (reversible) (No1)
   18-COOH-(15E)-dinor-LTE4-CoA [peroxisome] + 1.5288e-07 prot_P40939 [extracellular] + 1.5288e-07 prot_Q08426 [extracellular] + 1.5288e-07 prot_O75521 [extracellular] + 1.5288e-07 prot_P42126 [extracellular] -> 16e-18-oxo-18-CoA-dinor-LTE4 [peroxisome]
   Genes: HADHA and EHHADH and ECI1 and ECI2

27. (No1)
   16e-18-oxo-18-CoA-dinor-LTE4 [peroxisome] + 1.5288e-07 prot_P40939 [extracellular] + 1.5288e-07 prot_Q08426 [extracellular] + 1.5288e-07 prot_O75521 [extracellular] + 1.5288e-07 prot_P42126 [extracellular] -> 18-COOH-(15E)-dinor-LTE4-CoA [peroxisome]
   Genes: HADHA and EHHADH and ECI1 and ECI2

28. (No1)
   16e-18-oxo-18-CoA-dinor-LTE4 [peroxisome] + H2O [peroxisome] + 1.5288e-07 prot_P40939 [extracellular] + 1.5288e-07 prot_Q08426 [extracellular] + 1.5288e-07 prot_O75521 [extracellular] + 1.5288e-07 prot_P42126 [extracellular] -> 16(S)-hydroxy-18-oxo-18-CoA-LTE4 [peroxisome]
   Genes: HADHA and EHHADH and ECI1 and ECI2

29. (No1)
   16(S)-hydroxy-18-oxo-18-CoA-LTE4 [peroxisome] + NAD+ [peroxisome] + 1.5288e-07 prot_Q08426 [extracellular] + 1.5288e-07 prot_P09110 [extracellular] + 1.5288e-07 prot_P51659 [extracellular] -> 16,18-oxo-18-CoA-dinor-LTE4 [peroxisome] + H+ [peroxisome] + NADH [peroxisome]
   Genes: ACAA1 and EHHADH and HSD17B4

30. (No1)
   16e-18-oxo-18-CoA-dinor-LTE4 [peroxisome] + CoA [peroxisome] + 1.8769e-05 prot_P09110 [extracellular] + 1.8769e-05 prot_Q9ULV0 [extracellular] -> acetyl-CoA [peroxisome] + 5 H+ [peroxisome] + omega-COOH-tetranor-LTE3-CoA [peroxisome]
   Genes: ACAA1 and MYO5B

31. (arm)
   5 H+ + O2 + omega-COOH-tetranor-LTE3-CoA -> pmet_HMR_1303  (peroxisome)
   Genes: ACOX3 or ACOX1

32. (No1)
   12.8601 prot_O15254 [extracellular] + pmet_HMR_1303 [peroxisome] -> (13E)-tetranor-16-oxo-16-CoA-LTE4 [peroxisome] + H2O2 [peroxisome]
   Genes: ACOX3

33. (arm)
   (13E)-tetranor-16-oxo-16-CoA-LTE4 + H2O -> pmet_HMR_1304  (peroxisome)
   Genes: ACOT7 or ACOT2 or ACOT1

34. (No1)
   8.4175e-07 prot_O00154 [extracellular] + pmet_HMR_1304 [peroxisome] -> (13E)-tetranor-16-carboxy-LTE4 [peroxisome] + CoA [peroxisome] + H+ [peroxisome]
   Genes: ACOT7

35. (No2)
   8.4175e-07 prot_P49753 [extracellular] + pmet_HMR_1304 [peroxisome] -> (13E)-tetranor-16-carboxy-LTE4 [peroxisome] + CoA [peroxisome] + H+ [peroxisome]
   Genes: ACOT2

36. (No3)
   8.4175e-07 prot_Q86TX2 [extracellular] + pmet_HMR_1304 [peroxisome] -> (13E)-tetranor-16-carboxy-LTE4 [peroxisome] + CoA [peroxisome] + H+ [peroxisome]
   Genes: ACOT1

37. (No2)
   12.8601 prot_Q15067 [extracellular] + pmet_HMR_1303 [peroxisome] -> (13E)-tetranor-16-oxo-16-CoA-LTE4 [peroxisome] + H2O2 [peroxisome]
   Genes: ACOX1

38. (reversible) (No2)
   2.924e-05 prot_Q9NUI1 [extracellular] + pmet_HMR_1297_REV [peroxisome] -> 18-COOH-(15E)-dinor-LTE4-CoA [peroxisome] + NADP+ [peroxisome]
   Genes: DECR2

39. (No2)
   12.8601 prot_Q15067 [extracellular] + pmet_HMR_1296 [peroxisome] -> 18-COOH-(16E)-dinor-LTE5-CoA [peroxisome] + 7 H+ [peroxisome]
   Genes: ACOX1

40. (reversible) (arm)
   H2O + omega-COOH-dinor-LTE4-CoA -> pmet_HMR_1295_REV  (peroxisome)
   Genes: ACOT7 or ACOT2 or ACOT1

41. (reversible) (No1)
   8.4175e-07 prot_O00154 [extracellular] + pmet_HMR_1295_REV [peroxisome] -> 18-COOH-LTE4 [peroxisome] + CoA [peroxisome] + H+ [peroxisome]
   Genes: ACOT7

42. (arm)
   18-COOH-LTE4 + CoA + H+ -> pmet_HMR_1295  (peroxisome)
   Genes: ACOT7 or ACOT2 or ACOT1

43. (No1)
   8.4175e-07 prot_O00154 [extracellular] + pmet_HMR_1295 [peroxisome] -> H2O [peroxisome] + omega-COOH-dinor-LTE4-CoA [peroxisome]
   Genes: ACOT7

44. (No2)
   8.4175e-07 prot_P49753 [extracellular] + pmet_HMR_1295 [peroxisome] -> H2O [peroxisome] + omega-COOH-dinor-LTE4-CoA [peroxisome]
   Genes: ACOT2

45. (No3)
   8.4175e-07 prot_Q86TX2 [extracellular] + pmet_HMR_1295 [peroxisome] -> H2O [peroxisome] + omega-COOH-dinor-LTE4-CoA [peroxisome]
   Genes: ACOT1

46. (reversible) (No2)
   8.4175e-07 prot_P49753 [extracellular] + pmet_HMR_1295_REV [peroxisome] -> 18-COOH-LTE4 [peroxisome] + CoA [peroxisome] + H+ [peroxisome]
   Genes: ACOT2

47. (reversible) (No3)
   8.4175e-07 prot_Q86TX2 [extracellular] + pmet_HMR_1295_REV [peroxisome] -> 18-COOH-LTE4 [peroxisome] + CoA [peroxisome] + H+ [peroxisome]
   Genes: ACOT1

48. (No2)
   12.8601 prot_Q15067 [extracellular] + pmet_HMR_1291 [peroxisome] -> (18E)-20-oxo-20-CoA-LTE4 [peroxisome] + H2O2 [peroxisome]
   Genes: ACOX1

49. (reversible) (No2)
   0.0095785 prot_O95573 [extracellular] + pmet_HMR_1290_REV [peroxisome] -> 20-COOH-LTE4-CoA [peroxisome] + AMP [peroxisome] + PPi [peroxisome]
   Genes: ACSL3

50. (reversible) (No3)
   0.0095785 prot_O14975 [extracellular] + pmet_HMR_1290_REV [peroxisome] -> 20-COOH-LTE4-CoA [peroxisome] + AMP [peroxisome] + PPi [peroxisome]
   Genes: SLC27A2

51. (reversible) (No4)
   0.0095785 prot_P33121 [extracellular] + pmet_HMR_1290_REV [peroxisome] -> 20-COOH-LTE4-CoA [peroxisome] + AMP [peroxisome] + PPi [peroxisome]
   Genes: ACSL1

52. (reversible) (No5)
   0.0095785 prot_Q9ULC5 [extracellular] + pmet_HMR_1290_REV [peroxisome] -> 20-COOH-LTE4-CoA [peroxisome] + AMP [peroxisome] + PPi [peroxisome]
   Genes: ACSL5

53. (No2)
   7.9365e-05 prot_P05091 [extracellular] + pmet_HMR_1289 [peroxisome] -> 20-COOH-LTE4 [peroxisome] + 2 H+ [peroxisome] + NADH [peroxisome]
   Genes: ALDH2

54. (No3)
   7.9365e-05 prot_P30837 [extracellular] + pmet_HMR_1289 [peroxisome] -> 20-COOH-LTE4 [peroxisome] + 2 H+ [peroxisome] + NADH [peroxisome]
   Genes: ALDH1B1

55. (No4)
   7.9365e-05 prot_P49189 [extracellular] + pmet_HMR_1289 [peroxisome] -> 20-COOH-LTE4 [peroxisome] + 2 H+ [peroxisome] + NADH [peroxisome]
   Genes: ALDH9A1

56. (No5)
   7.9365e-05 prot_P49419 [extracellular] + pmet_HMR_1289 [peroxisome] -> 20-COOH-LTE4 [peroxisome] + 2 H+ [peroxisome] + NADH [peroxisome]
   Genes: ALDH7A1

57. (No2)
   1.5288e-07 prot_P11766 [extracellular] + pmet_HMR_1288 [peroxisome] -> 20-oxo-LTE4 [peroxisome] + H+ [peroxisome] + NADH [peroxisome]
   Genes: ADH5

58. (arm)
   H2O + leukotriene A4 -> pmet_HMR_1080  (cytosol)
   Genes: LTA4H or RNPEP

59. (No1)
   0.00013355 prot_P09960 [extracellular] + pmet_HMR_1080 [cytosol] -> leukotriene B4 [cytosol]
   Genes: LTA4H

60. (arm)
   leukotriene B4 + NAD+ -> pmet_HMR_1100  (cytosol)
   Genes: DHRS4 or CBR1 or CBR3

61. (No1)
   1.1292e-06 prot_Q9BTZ2 [extracellular] + pmet_HMR_1100 [cytosol] -> 12-keto-LTB4 [cytosol] + H+ [cytosol] + NADH [cytosol]
   Genes: DHRS4

62. (arm)
   12-keto-LTB4 + GSH -> pmet_HMR_1119  (cytosol)
   Genes: MGST1 or GSTO2 or GSTP1 or MGST2 or GSTT2 or GSTZ1 or GSTT2B or MGST3 or PTGES or GSTO1 or GSTM4 or GSTA4 or GSTK1 or GSTM2

63. (No1)
   2.0276e-07 prot_P10620 [extracellular] + pmet_HMR_1119 [cytosol] -> 12-oxo-c-LTB3 [cytosol]
   Genes: MGST1

64. (reversible) (arm)
   12-oxo-c-LTB3 -> pmet_HMR_1119_REV  (cytosol)
   Genes: MGST1 or GSTO2 or GSTP1 or MGST2 or GSTT2 or GSTZ1 or GSTT2B or MGST3 or PTGES or GSTO1 or GSTM4 or GSTA4 or GSTK1 or GSTM2

65. (reversible) (No1)
   2.8935e-08 prot_P10620 [extracellular] + pmet_HMR_1119_REV [cytosol] -> 12-keto-LTB4 [cytosol] + GSH [cytosol]
   Genes: MGST1

66. (arm)
   12-keto-LTB4 + H+ + NADH -> pmet_HMR_1228  (cytosol)
   Genes: PTGR1 or HSD17B12

67. (No1)
   3.7037e-06 prot_Q14914 [extracellular] + pmet_HMR_1228 [cytosol] -> 10,11-dihydro-12-oxo-LTB4 [cytosol] + NAD+ [cytosol]
   Genes: PTGR1

68. (arm)
   10,11-dihydro-12-oxo-LTB4 + H+ + NADPH -> pmet_HMR_1231  (cytosol)
   Genes: DHRS4 or CBR1 or CBR3

69. (No1)
   1.5518e-06 prot_Q9BTZ2 [extracellular] + pmet_HMR_1231 [cytosol] -> 10,11-dihydro-LTB4 [cytosol] + NADP+ [cytosol]
   Genes: DHRS4

70. (reversible) (arm)
   10,11-dihydro-LTB4 + ATP + CoA -> pmet_HMR_1263_REV  (cytosol)
   Genes: ACSL4 or ACSL3 or SLC27A2 or ACSL1 or ACSL5

71. (reversible) (No1)
   0.0095785 prot_O60488 [extracellular] + pmet_HMR_1263_REV [cytosol] -> 10,11-dihydro-LTB4-CoA [cytosol] + AMP [cytosol] + PPi [cytosol]
   Genes: ACSL4

72. (arm)
   10,11-dihydro-LTB4-CoA + AMP + PPi -> pmet_HMR_1263  (cytosol)
   Genes: ACSL4 or ACSL3 or SLC27A2 or ACSL1 or ACSL5

73. (No1)
   0.00023148 prot_O60488 [extracellular] + pmet_HMR_1263 [cytosol] -> 10,11-dihydro-LTB4 [cytosol] + ATP [cytosol] + CoA [cytosol]
   Genes: ACSL4

74. (No2)
   0.00023148 prot_O95573 [extracellular] + pmet_HMR_1263 [cytosol] -> 10,11-dihydro-LTB4 [cytosol] + ATP [cytosol] + CoA [cytosol]
   Genes: ACSL3

75. (No3)
   0.00023148 prot_O14975 [extracellular] + pmet_HMR_1263 [cytosol] -> 10,11-dihydro-LTB4 [cytosol] + ATP [cytosol] + CoA [cytosol]
   Genes: SLC27A2

76. (No4)
   0.00023148 prot_P33121 [extracellular] + pmet_HMR_1263 [cytosol] -> 10,11-dihydro-LTB4 [cytosol] + ATP [cytosol] + CoA [cytosol]
   Genes: ACSL1

77. (No5)
   0.00023148 prot_Q9ULC5 [extracellular] + pmet_HMR_1263 [cytosol] -> 10,11-dihydro-LTB4 [cytosol] + ATP [cytosol] + CoA [cytosol]
   Genes: ACSL5

78. (reversible) (No2)
   0.0095785 prot_O95573 [extracellular] + pmet_HMR_1263_REV [cytosol] -> 10,11-dihydro-LTB4-CoA [cytosol] + AMP [cytosol] + PPi [cytosol]
   Genes: ACSL3

79. (reversible) (No3)
   0.0095785 prot_O14975 [extracellular] + pmet_HMR_1263_REV [cytosol] -> 10,11-dihydro-LTB4-CoA [cytosol] + AMP [cytosol] + PPi [cytosol]
   Genes: SLC27A2

80. (reversible) (No4)
   0.0095785 prot_P33121 [extracellular] + pmet_HMR_1263_REV [cytosol] -> 10,11-dihydro-LTB4-CoA [cytosol] + AMP [cytosol] + PPi [cytosol]
   Genes: ACSL1

81. (reversible) (No5)
   0.0095785 prot_Q9ULC5 [extracellular] + pmet_HMR_1263_REV [cytosol] -> 10,11-dihydro-LTB4-CoA [cytosol] + AMP [cytosol] + PPi [cytosol]
   Genes: ACSL5

82. (No2)
   1.5518e-06 prot_P16152 [extracellular] + pmet_HMR_1231 [cytosol] -> 10,11-dihydro-LTB4 [cytosol] + NADP+ [cytosol]
   Genes: CBR1

83. (No3)
   1.5518e-06 prot_O75828 [extracellular] + pmet_HMR_1231 [cytosol] -> 10,11-dihydro-LTB4 [cytosol] + NADP+ [cytosol]
   Genes: CBR3

84. (reversible) (arm)
   10,11-dihydro-12-oxo-LTB4 + H+ + NADPH -> pmet_HMR_1280_REV  (cytosol)
   Genes: DHRS4 or CBR1 or CBR3

85. (reversible) (No1)
   1.5518e-06 prot_Q9BTZ2 [extracellular] + pmet_HMR_1280_REV [cytosol] -> 10,11-dihydro-12-epi-LTB4 [cytosol] + NADP+ [cytosol]
   Genes: DHRS4

86. (arm)
   10,11-dihydro-12-epi-LTB4 + NADP+ -> pmet_HMR_1280  (cytosol)
   Genes: DHRS4 or CBR1 or CBR3

87. (No1)
   1.1431e-06 prot_Q9BTZ2 [extracellular] + pmet_HMR_1280 [cytosol] -> 10,11-dihydro-12-oxo-LTB4 [cytosol] + H+ [cytosol] + NADPH [cytosol]
   Genes: DHRS4

88. (No2)
   1.1431e-06 prot_P16152 [extracellular] + pmet_HMR_1280 [cytosol] -> 10,11-dihydro-12-oxo-LTB4 [cytosol] + H+ [cytosol] + NADPH [cytosol]
   Genes: CBR1

89. (No3)
   1.1431e-06 prot_O75828 [extracellular] + pmet_HMR_1280 [cytosol] -> 10,11-dihydro-12-oxo-LTB4 [cytosol] + H+ [cytosol] + NADPH [cytosol]
   Genes: CBR3

90. (reversible) (No2)
   1.5518e-06 prot_P16152 [extracellular] + pmet_HMR_1280_REV [cytosol] -> 10,11-dihydro-12-epi-LTB4 [cytosol] + NADP+ [cytosol]
   Genes: CBR1

91. (reversible) (No3)
   1.5518e-06 prot_O75828 [extracellular] + pmet_HMR_1280_REV [cytosol] -> 10,11-dihydro-12-epi-LTB4 [cytosol] + NADP+ [cytosol]
   Genes: CBR3

92. (No2)
   4.7893e-05 prot_Q53GQ0 [extracellular] + pmet_HMR_1228 [cytosol] -> 10,11-dihydro-12-oxo-LTB4 [cytosol] + NAD+ [cytosol]
   Genes: HSD17B12

93. (reversible) (No2)
   2.8935e-08 prot_Q9H4Y5 [extracellular] + pmet_HMR_1119_REV [cytosol] -> 12-keto-LTB4 [cytosol] + GSH [cytosol]
   Genes: GSTO2

94. (reversible) (No3)
   2.8935e-08 prot_P09211 [extracellular] + pmet_HMR_1119_REV [cytosol] -> 12-keto-LTB4 [cytosol] + GSH [cytosol]
   Genes: GSTP1

95. (reversible) (No4)
   2.8935e-08 prot_Q99735 [extracellular] + pmet_HMR_1119_REV [cytosol] -> 12-keto-LTB4 [cytosol] + GSH [cytosol]
   Genes: MGST2

96. (reversible) (No5)
   2.8935e-08 prot_O43708 [extracellular] + pmet_HMR_1119_REV [cytosol] -> 12-keto-LTB4 [cytosol] + GSH [cytosol]
   Genes: GSTZ1

97. (reversible) (No6)
   2.8935e-08 prot_P0CG30 [extracellular] + pmet_HMR_1119_REV [cytosol] -> 12-keto-LTB4 [cytosol] + GSH [cytosol]
   Genes: GSTT2B

98. (reversible) (No7)
   2.8935e-08 prot_O14880 [extracellular] + pmet_HMR_1119_REV [cytosol] -> 12-keto-LTB4 [cytosol] + GSH [cytosol]
   Genes: MGST3

99. (reversible) (No8)
   3.7037e-06 prot_O14684 [extracellular] + pmet_HMR_1119_REV [cytosol] -> 12-keto-LTB4 [cytosol] + GSH [cytosol]
   Genes: PTGES

100. (reversible) (No9)
   2.8935e-08 prot_P78417 [extracellular] + pmet_HMR_1119_REV [cytosol] -> 12-keto-LTB4 [cytosol] + GSH [cytosol]
   Genes: GSTO1

101. (reversible) (No10)
   2.8935e-08 prot_Q03013 [extracellular] + pmet_HMR_1119_REV [cytosol] -> 12-keto-LTB4 [cytosol] + GSH [cytosol]
   Genes: GSTM4

102. (reversible) (No11)
   2.8935e-08 prot_O15217 [extracellular] + pmet_HMR_1119_REV [cytosol] -> 12-keto-LTB4 [cytosol] + GSH [cytosol]
   Genes: GSTA4

103. (reversible) (No12)
   2.8935e-08 prot_Q9Y2Q3 [extracellular] + pmet_HMR_1119_REV [cytosol] -> 12-keto-LTB4 [cytosol] + GSH [cytosol]
   Genes: GSTK1

104. (reversible) (No13)
   2.8935e-08 prot_P28161 [extracellular] + pmet_HMR_1119_REV [cytosol] -> 12-keto-LTB4 [cytosol] + GSH [cytosol]
   Genes: GSTM2

105. (reversible) (arm)
   12-oxo-c-LTB3 + H+ + NADPH -> pmet_HMR_1123_REV  (cytosol)
   Genes: DHRS4 or CBR1 or CBR3

106. (reversible) (No1)
   1.5518e-06 prot_Q9BTZ2 [extracellular] + pmet_HMR_1123_REV [cytosol] -> 10,11-dihydro-12R-hydroxy-LTC4 [cytosol] + NADP+ [cytosol]
   Genes: DHRS4

107. (arm)
   10,11-dihydro-12R-hydroxy-LTC4 + NADP+ -> pmet_HMR_1123  (cytosol)
   Genes: DHRS4 or CBR1 or CBR3

108. (No1)
   1.1431e-06 prot_Q9BTZ2 [extracellular] + pmet_HMR_1123 [cytosol] -> 12-oxo-c-LTB3 [cytosol] + H+ [cytosol] + NADPH [cytosol]
   Genes: DHRS4

109. (No2)
   1.1431e-06 prot_P16152 [extracellular] + pmet_HMR_1123 [cytosol] -> 12-oxo-c-LTB3 [cytosol] + H+ [cytosol] + NADPH [cytosol]
   Genes: CBR1

110. (No3)
   1.1431e-06 prot_O75828 [extracellular] + pmet_HMR_1123 [cytosol] -> 12-oxo-c-LTB3 [cytosol] + H+ [cytosol] + NADPH [cytosol]
   Genes: CBR3

111. (reversible) (No2)
   1.5518e-06 prot_P16152 [extracellular] + pmet_HMR_1123_REV [cytosol] -> 10,11-dihydro-12R-hydroxy-LTC4 [cytosol] + NADP+ [cytosol]
   Genes: CBR1

112. (reversible) (No3)
   1.5518e-06 prot_O75828 [extracellular] + pmet_HMR_1123_REV [cytosol] -> 10,11-dihydro-12R-hydroxy-LTC4 [cytosol] + NADP+ [cytosol]
   Genes: CBR3

113. (No2)
   2.0276e-07 prot_Q9H4Y5 [extracellular] + pmet_HMR_1119 [cytosol] -> 12-oxo-c-LTB3 [cytosol]
   Genes: GSTO2

114. (No3)
   2.0276e-07 prot_P09211 [extracellular] + pmet_HMR_1119 [cytosol] -> 12-oxo-c-LTB3 [cytosol]
   Genes: GSTP1

115. (No4)
   2.0276e-07 prot_Q99735 [extracellular] + pmet_HMR_1119 [cytosol] -> 12-oxo-c-LTB3 [cytosol]
   Genes: MGST2

116. (No5)
   2.0276e-07 prot_O43708 [extracellular] + pmet_HMR_1119 [cytosol] -> 12-oxo-c-LTB3 [cytosol]
   Genes: GSTZ1

117. (No6)
   2.0276e-07 prot_P0CG30 [extracellular] + pmet_HMR_1119 [cytosol] -> 12-oxo-c-LTB3 [cytosol]
   Genes: GSTT2B

118. (No7)
   2.0276e-07 prot_O14880 [extracellular] + pmet_HMR_1119 [cytosol] -> 12-oxo-c-LTB3 [cytosol]
   Genes: MGST3

119. (No8)
   3.7037e-06 prot_O14684 [extracellular] + pmet_HMR_1119 [cytosol] -> 12-oxo-c-LTB3 [cytosol]
   Genes: PTGES

120. (No9)
   2.0276e-07 prot_P78417 [extracellular] + pmet_HMR_1119 [cytosol] -> 12-oxo-c-LTB3 [cytosol]
   Genes: GSTO1

121. (No10)
   2.0276e-07 prot_Q03013 [extracellular] + pmet_HMR_1119 [cytosol] -> 12-oxo-c-LTB3 [cytosol]
   Genes: GSTM4

122. (No11)
   2.0276e-07 prot_O15217 [extracellular] + pmet_HMR_1119 [cytosol] -> 12-oxo-c-LTB3 [cytosol]
   Genes: GSTA4

123. (No12)
   2.0276e-07 prot_Q9Y2Q3 [extracellular] + pmet_HMR_1119 [cytosol] -> 12-oxo-c-LTB3 [cytosol]
   Genes: GSTK1

124. (No13)
   2.0276e-07 prot_P28161 [extracellular] + pmet_HMR_1119 [cytosol] -> 12-oxo-c-LTB3 [cytosol]
   Genes: GSTM2

125. (No2)
   1.1292e-06 prot_P16152 [extracellular] + pmet_HMR_1100 [cytosol] -> 12-keto-LTB4 [cytosol] + H+ [cytosol] + NADH [cytosol]
   Genes: CBR1

126. (No3)
   1.1292e-06 prot_O75828 [extracellular] + pmet_HMR_1100 [cytosol] -> 12-keto-LTB4 [cytosol] + H+ [cytosol] + NADH [cytosol]
   Genes: CBR3

127. (No2)
   pmet_HMR_1080 [cytosol] + 1.8643e-05 prot_Q9H4A4 [extracellular] -> leukotriene B4 [cytosol]
   Genes: RNPEP

128. (arm)
   H+ + leukotriene C4 -> pmet_HMR_1084  (extracellular)
   Genes: GGT1 or GGT7

129. (No1)
   2.4155e-07 prot_P19440 + pmet_HMR_1084 -> 5-L-gamma-glutamyl + LTD4  (extracellular)
   Genes: GGT1

130. (No2)
   2.4155e-07 prot_Q9UJ14 + pmet_HMR_1084 -> 5-L-gamma-glutamyl + LTD4  (extracellular)
   Genes: GGT7

131. (arm)
   leukotriene B4 + NAD+ -> pmet_HMR_1101  (mitochondria)
   Genes: DHRS4 or CBR1 or CBR3

132. (No1)
   1.1292e-06 prot_Q9BTZ2 [extracellular] + pmet_HMR_1101 [mitochondria] -> 12-keto-LTB4 [mitochondria] + H+ [mitochondria] + NADH [mitochondria]
   Genes: DHRS4

133. (arm)
   12-keto-LTB4 + GSH -> pmet_HMR_1120  (mitochondria)
   Genes: MGST1 or GSTO2 or GSTP1 or MGST2 or GSTT2 or GSTZ1 or GSTT2B or MGST3 or PTGES or GSTO1 or GSTM4 or GSTA4 or GSTK1 or GSTM2

134. (No1)
   2.0276e-07 prot_P10620 [extracellular] + pmet_HMR_1120 [mitochondria] -> 12-oxo-c-LTB3 [mitochondria]
   Genes: MGST1

135. (reversible) (arm)
   12-oxo-c-LTB3 -> pmet_HMR_1120_REV  (mitochondria)
   Genes: MGST1 or GSTO2 or GSTP1 or MGST2 or GSTT2 or GSTZ1 or GSTT2B or MGST3 or PTGES or GSTO1 or GSTM4 or GSTA4 or GSTK1 or GSTM2

136. (reversible) (No1)
   2.8935e-08 prot_P10620 [extracellular] + pmet_HMR_1120_REV [mitochondria] -> 12-keto-LTB4 [mitochondria] + GSH [mitochondria]
   Genes: MGST1

137. (arm)
   12-keto-LTB4 + H+ + NADH -> pmet_HMR_1229  (mitochondria)
   Genes: PTGR1 or HSD17B12

138. (No1)
   3.7037e-06 prot_Q14914 [extracellular] + pmet_HMR_1229 [mitochondria] -> 10,11-dihydro-12-oxo-LTB4 [mitochondria] + NAD+ [mitochondria]
   Genes: PTGR1

139. (arm)
   10,11-dihydro-12-oxo-LTB4 + H+ + NADPH -> pmet_HMR_1232  (mitochondria)
   Genes: DHRS4 or CBR1 or CBR3

140. (No1)
   1.5518e-06 prot_Q9BTZ2 [extracellular] + pmet_HMR_1232 [mitochondria] -> 10,11-dihydro-LTB4 [mitochondria] + NADP+ [mitochondria]
   Genes: DHRS4

141. (reversible) (arm)
   10,11-dihydro-LTB4 + ATP + CoA -> pmet_HMR_1264_REV  (mitochondria)
   Genes: ACSL4 or ACSL3 or SLC27A2 or ACSL1 or ACSL5

142. (reversible) (No1)
   0.0095785 prot_O60488 [extracellular] + pmet_HMR_1264_REV [mitochondria] -> 10,11-dihydro-LTB4-CoA [mitochondria] + AMP [mitochondria] + PPi [mitochondria]
   Genes: ACSL4

143. (arm)
   10,11-dihydro-LTB4-CoA + AMP + PPi -> pmet_HMR_1264  (mitochondria)
   Genes: ACSL4 or ACSL3 or SLC27A2 or ACSL1 or ACSL5

144. (No1)
   0.00023148 prot_O60488 [extracellular] + pmet_HMR_1264 [mitochondria] -> 10,11-dihydro-LTB4 [mitochondria] + ATP [mitochondria] + CoA [mitochondria]
   Genes: ACSL4

145. (No2)
   0.00023148 prot_O95573 [extracellular] + pmet_HMR_1264 [mitochondria] -> 10,11-dihydro-LTB4 [mitochondria] + ATP [mitochondria] + CoA [mitochondria]
   Genes: ACSL3

146. (No3)
   0.00023148 prot_O14975 [extracellular] + pmet_HMR_1264 [mitochondria] -> 10,11-dihydro-LTB4 [mitochondria] + ATP [mitochondria] + CoA [mitochondria]
   Genes: SLC27A2

147. (No4)
   0.00023148 prot_P33121 [extracellular] + pmet_HMR_1264 [mitochondria] -> 10,11-dihydro-LTB4 [mitochondria] + ATP [mitochondria] + CoA [mitochondria]
   Genes: ACSL1

148. (No5)
   0.00023148 prot_Q9ULC5 [extracellular] + pmet_HMR_1264 [mitochondria] -> 10,11-dihydro-LTB4 [mitochondria] + ATP [mitochondria] + CoA [mitochondria]
   Genes: ACSL5

149. (arm)
   10,11-dihydro-LTB4-CoA + O2 -> pmet_HMR_1270  (mitochondria)
   Genes: ACOX3 or ACOX1

150. (No1)
   12.8601 prot_O15254 [extracellular] + pmet_HMR_1270 [mitochondria] -> 5(S),12(R)-dihydroxy-eicosa-2,8-trans-6,14-cis-tetraenoyl-CoA [mitochondria] + H2O2 [mitochondria]
   Genes: ACOX3

151. (No1)
   5(S),12(R)-dihydroxy-eicosa-2,8-trans-6,14-cis-tetraenoyl-CoA [mitochondria] + H2O [mitochondria] + 4.9017e-08 prot_P30084 [extracellular] + 4.9017e-08 prot_P40939 [extracellular] + 4.9017e-08 prot_Q08426 [extracellular] -> 3(S),5(S),12(R)-trihydroxy-eicosa-8-trans-6,14-cis-trienoyl-CoA [mitochondria]
   Genes: HADHA and EHHADH and ECHS1

152. (No1)
   3(S),5(S),12(R)-trihydroxy-eicosa-8-trans-6,14-cis-trienoyl-CoA [mitochondria] + NAD+ [mitochondria] + 1.5288e-07 prot_P40939 [extracellular] + 1.5288e-07 prot_Q16836 [extracellular] + 1.5288e-07 prot_Q99714 [extracellular] -> 3-oxo-5(S),12(R)-dihydroxy-eicosa-8-trans-6,14-cis-trienoyl-CoA [mitochondria] + H+ [mitochondria] + NADH [mitochondria]
   Genes: HSD17B10 and HADHA and HADH

153. (No1)
   3-oxo-5(S),12(R)-dihydroxy-eicosa-8-trans-6,14-cis-trienoyl-CoA [mitochondria] + CoA [mitochondria] + 1.8769e-05 prot_P40939 [extracellular] + 1.8769e-05 prot_P42765 [extracellular] + 1.8769e-05 prot_P55084 [extracellular] -> 3(S),10(R)-OH-octadeca-6-trans-4,12-cis-trienoyl-CoA [mitochondria] + acetyl-CoA [mitochondria]
   Genes: HADHA and HADHB and ACAA2

154. (arm)
   3(S),10(R)-OH-octadeca-6-trans-4,12-cis-trienoyl-CoA + H2O -> pmet_HMR_1278  (mitochondria)
   Genes: ACOT7 or ACOT2 or ACOT1

155. (No1)
   8.4175e-07 prot_O00154 [extracellular] + pmet_HMR_1278 [mitochondria] -> 3(S),10(R)-OH-octadeca-6-trans-4,12-cis-trienoate [mitochondria] + CoA [mitochondria] + H+ [mitochondria]
   Genes: ACOT7

156. (No2)
   8.4175e-07 prot_P49753 [extracellular] + pmet_HMR_1278 [mitochondria] -> 3(S),10(R)-OH-octadeca-6-trans-4,12-cis-trienoate [mitochondria] + CoA [mitochondria] + H+ [mitochondria]
   Genes: ACOT2

157. (No3)
   8.4175e-07 prot_Q86TX2 [extracellular] + pmet_HMR_1278 [mitochondria] -> 3(S),10(R)-OH-octadeca-6-trans-4,12-cis-trienoate [mitochondria] + CoA [mitochondria] + H+ [mitochondria]
   Genes: ACOT1

158. (No2)
   12.8601 prot_Q15067 [extracellular] + pmet_HMR_1270 [mitochondria] -> 5(S),12(R)-dihydroxy-eicosa-2,8-trans-6,14-cis-tetraenoyl-CoA [mitochondria] + H2O2 [mitochondria]
   Genes: ACOX1

159. (reversible) (No2)
   0.0095785 prot_O95573 [extracellular] + pmet_HMR_1264_REV [mitochondria] -> 10,11-dihydro-LTB4-CoA [mitochondria] + AMP [mitochondria] + PPi [mitochondria]
   Genes: ACSL3

160. (reversible) (No3)
   0.0095785 prot_O14975 [extracellular] + pmet_HMR_1264_REV [mitochondria] -> 10,11-dihydro-LTB4-CoA [mitochondria] + AMP [mitochondria] + PPi [mitochondria]
   Genes: SLC27A2

161. (reversible) (No4)
   0.0095785 prot_P33121 [extracellular] + pmet_HMR_1264_REV [mitochondria] -> 10,11-dihydro-LTB4-CoA [mitochondria] + AMP [mitochondria] + PPi [mitochondria]
   Genes: ACSL1

162. (reversible) (No5)
   0.0095785 prot_Q9ULC5 [extracellular] + pmet_HMR_1264_REV [mitochondria] -> 10,11-dihydro-LTB4-CoA [mitochondria] + AMP [mitochondria] + PPi [mitochondria]
   Genes: ACSL5

163. (No2)
   1.5518e-06 prot_P16152 [extracellular] + pmet_HMR_1232 [mitochondria] -> 10,11-dihydro-LTB4 [mitochondria] + NADP+ [mitochondria]
   Genes: CBR1

164. (No3)
   1.5518e-06 prot_O75828 [extracellular] + pmet_HMR_1232 [mitochondria] -> 10,11-dihydro-LTB4 [mitochondria] + NADP+ [mitochondria]
   Genes: CBR3

165. (reversible) (arm)
   10,11-dihydro-12-oxo-LTB4 + H+ + NADPH -> pmet_HMR_1281_REV  (mitochondria)
   Genes: DHRS4 or CBR1 or CBR3

166. (reversible) (No1)
   1.5518e-06 prot_Q9BTZ2 [extracellular] + pmet_HMR_1281_REV [mitochondria] -> 10,11-dihydro-12-epi-LTB4 [mitochondria] + NADP+ [mitochondria]
   Genes: DHRS4

167. (arm)
   10,11-dihydro-12-epi-LTB4 + NADP+ -> pmet_HMR_1281  (mitochondria)
   Genes: DHRS4 or CBR1 or CBR3

168. (No1)
   1.1431e-06 prot_Q9BTZ2 [extracellular] + pmet_HMR_1281 [mitochondria] -> 10,11-dihydro-12-oxo-LTB4 [mitochondria] + H+ [mitochondria] + NADPH [mitochondria]
   Genes: DHRS4

169. (No2)
   1.1431e-06 prot_P16152 [extracellular] + pmet_HMR_1281 [mitochondria] -> 10,11-dihydro-12-oxo-LTB4 [mitochondria] + H+ [mitochondria] + NADPH [mitochondria]
   Genes: CBR1

170. (No3)
   1.1431e-06 prot_O75828 [extracellular] + pmet_HMR_1281 [mitochondria] -> 10,11-dihydro-12-oxo-LTB4 [mitochondria] + H+ [mitochondria] + NADPH [mitochondria]
   Genes: CBR3

171. (reversible) (No2)
   1.5518e-06 prot_P16152 [extracellular] + pmet_HMR_1281_REV [mitochondria] -> 10,11-dihydro-12-epi-LTB4 [mitochondria] + NADP+ [mitochondria]
   Genes: CBR1

172. (reversible) (No3)
   1.5518e-06 prot_O75828 [extracellular] + pmet_HMR_1281_REV [mitochondria] -> 10,11-dihydro-12-epi-LTB4 [mitochondria] + NADP+ [mitochondria]
   Genes: CBR3

173. (No2)
   4.7893e-05 prot_Q53GQ0 [extracellular] + pmet_HMR_1229 [mitochondria] -> 10,11-dihydro-12-oxo-LTB4 [mitochondria] + NAD+ [mitochondria]
   Genes: HSD17B12

174. (reversible) (No2)
   2.8935e-08 prot_Q9H4Y5 [extracellular] + pmet_HMR_1120_REV [mitochondria] -> 12-keto-LTB4 [mitochondria] + GSH [mitochondria]
   Genes: GSTO2

175. (reversible) (No3)
   2.8935e-08 prot_P09211 [extracellular] + pmet_HMR_1120_REV [mitochondria] -> 12-keto-LTB4 [mitochondria] + GSH [mitochondria]
   Genes: GSTP1

176. (reversible) (No4)
   2.8935e-08 prot_Q99735 [extracellular] + pmet_HMR_1120_REV [mitochondria] -> 12-keto-LTB4 [mitochondria] + GSH [mitochondria]
   Genes: MGST2

177. (reversible) (No5)
   2.8935e-08 prot_O43708 [extracellular] + pmet_HMR_1120_REV [mitochondria] -> 12-keto-LTB4 [mitochondria] + GSH [mitochondria]
   Genes: GSTZ1

178. (reversible) (No6)
   2.8935e-08 prot_P0CG30 [extracellular] + pmet_HMR_1120_REV [mitochondria] -> 12-keto-LTB4 [mitochondria] + GSH [mitochondria]
   Genes: GSTT2B

179. (reversible) (No7)
   2.8935e-08 prot_O14880 [extracellular] + pmet_HMR_1120_REV [mitochondria] -> 12-keto-LTB4 [mitochondria] + GSH [mitochondria]
   Genes: MGST3

180. (reversible) (No8)
   3.7037e-06 prot_O14684 [extracellular] + pmet_HMR_1120_REV [mitochondria] -> 12-keto-LTB4 [mitochondria] + GSH [mitochondria]
   Genes: PTGES

181. (reversible) (No9)
   2.8935e-08 prot_P78417 [extracellular] + pmet_HMR_1120_REV [mitochondria] -> 12-keto-LTB4 [mitochondria] + GSH [mitochondria]
   Genes: GSTO1

182. (reversible) (No10)
   2.8935e-08 prot_Q03013 [extracellular] + pmet_HMR_1120_REV [mitochondria] -> 12-keto-LTB4 [mitochondria] + GSH [mitochondria]
   Genes: GSTM4

183. (reversible) (No11)
   2.8935e-08 prot_O15217 [extracellular] + pmet_HMR_1120_REV [mitochondria] -> 12-keto-LTB4 [mitochondria] + GSH [mitochondria]
   Genes: GSTA4

184. (reversible) (No12)
   2.8935e-08 prot_Q9Y2Q3 [extracellular] + pmet_HMR_1120_REV [mitochondria] -> 12-keto-LTB4 [mitochondria] + GSH [mitochondria]
   Genes: GSTK1

185. (reversible) (No13)
   2.8935e-08 prot_P28161 [extracellular] + pmet_HMR_1120_REV [mitochondria] -> 12-keto-LTB4 [mitochondria] + GSH [mitochondria]
   Genes: GSTM2

186. (reversible) (arm)
   12-oxo-c-LTB3 + H+ + NADPH -> pmet_HMR_1124_REV  (mitochondria)
   Genes: DHRS4 or CBR1 or CBR3

187. (reversible) (No1)
   1.5518e-06 prot_Q9BTZ2 [extracellular] + pmet_HMR_1124_REV [mitochondria] -> 10,11-dihydro-12R-hydroxy-LTC4 [mitochondria] + NADP+ [mitochondria]
   Genes: DHRS4

188. (arm)
   10,11-dihydro-12R-hydroxy-LTC4 + NADP+ -> pmet_HMR_1124  (mitochondria)
   Genes: DHRS4 or CBR1 or CBR3

189. (No1)
   1.1431e-06 prot_Q9BTZ2 [extracellular] + pmet_HMR_1124 [mitochondria] -> 12-oxo-c-LTB3 [mitochondria] + H+ [mitochondria] + NADPH [mitochondria]
   Genes: DHRS4

190. (No2)
   1.1431e-06 prot_P16152 [extracellular] + pmet_HMR_1124 [mitochondria] -> 12-oxo-c-LTB3 [mitochondria] + H+ [mitochondria] + NADPH [mitochondria]
   Genes: CBR1

191. (No3)
   1.1431e-06 prot_O75828 [extracellular] + pmet_HMR_1124 [mitochondria] -> 12-oxo-c-LTB3 [mitochondria] + H+ [mitochondria] + NADPH [mitochondria]
   Genes: CBR3

192. (reversible) (No2)
   1.5518e-06 prot_P16152 [extracellular] + pmet_HMR_1124_REV [mitochondria] -> 10,11-dihydro-12R-hydroxy-LTC4 [mitochondria] + NADP+ [mitochondria]
   Genes: CBR1

193. (reversible) (No3)
   1.5518e-06 prot_O75828 [extracellular] + pmet_HMR_1124_REV [mitochondria] -> 10,11-dihydro-12R-hydroxy-LTC4 [mitochondria] + NADP+ [mitochondria]
   Genes: CBR3

194. (No2)
   2.0276e-07 prot_Q9H4Y5 [extracellular] + pmet_HMR_1120 [mitochondria] -> 12-oxo-c-LTB3 [mitochondria]
   Genes: GSTO2

195. (No3)
   2.0276e-07 prot_P09211 [extracellular] + pmet_HMR_1120 [mitochondria] -> 12-oxo-c-LTB3 [mitochondria]
   Genes: GSTP1

196. (No4)
   2.0276e-07 prot_Q99735 [extracellular] + pmet_HMR_1120 [mitochondria] -> 12-oxo-c-LTB3 [mitochondria]
   Genes: MGST2

197. (No5)
   2.0276e-07 prot_O43708 [extracellular] + pmet_HMR_1120 [mitochondria] -> 12-oxo-c-LTB3 [mitochondria]
   Genes: GSTZ1

198. (No6)
   2.0276e-07 prot_P0CG30 [extracellular] + pmet_HMR_1120 [mitochondria] -> 12-oxo-c-LTB3 [mitochondria]
   Genes: GSTT2B

199. (No7)
   2.0276e-07 prot_O14880 [extracellular] + pmet_HMR_1120 [mitochondria] -> 12-oxo-c-LTB3 [mitochondria]
   Genes: MGST3

200. (No8)
   3.7037e-06 prot_O14684 [extracellular] + pmet_HMR_1120 [mitochondria] -> 12-oxo-c-LTB3 [mitochondria]
   Genes: PTGES

201. (No9)
   2.0276e-07 prot_P78417 [extracellular] + pmet_HMR_1120 [mitochondria] -> 12-oxo-c-LTB3 [mitochondria]
   Genes: GSTO1

202. (No10)
   2.0276e-07 prot_Q03013 [extracellular] + pmet_HMR_1120 [mitochondria] -> 12-oxo-c-LTB3 [mitochondria]
   Genes: GSTM4

203. (No11)
   2.0276e-07 prot_O15217 [extracellular] + pmet_HMR_1120 [mitochondria] -> 12-oxo-c-LTB3 [mitochondria]
   Genes: GSTA4

204. (No12)
   2.0276e-07 prot_Q9Y2Q3 [extracellular] + pmet_HMR_1120 [mitochondria] -> 12-oxo-c-LTB3 [mitochondria]
   Genes: GSTK1

205. (No13)
   2.0276e-07 prot_P28161 [extracellular] + pmet_HMR_1120 [mitochondria] -> 12-oxo-c-LTB3 [mitochondria]
   Genes: GSTM2

206. (No2)
   1.1292e-06 prot_P16152 [extracellular] + pmet_HMR_1101 [mitochondria] -> 12-keto-LTB4 [mitochondria] + H+ [mitochondria] + NADH [mitochondria]
   Genes: CBR1

207. (No3)
   1.1292e-06 prot_O75828 [extracellular] + pmet_HMR_1101 [mitochondria] -> 12-keto-LTB4 [mitochondria] + H+ [mitochondria] + NADH [mitochondria]
   Genes: CBR3

208. (arm)
   leukotriene B4 + NADP+ -> pmet_HMR_1102  (mitochondria)
   Genes: DHRS4 or CBR1 or CBR3

209. (No1)
   1.1431e-06 prot_Q9BTZ2 [extracellular] + pmet_HMR_1102 [mitochondria] -> 12-keto-LTB4 [mitochondria] + H+ [mitochondria] + NADPH [mitochondria]
   Genes: DHRS4

210. (No2)
   1.1431e-06 prot_P16152 [extracellular] + pmet_HMR_1102 [mitochondria] -> 12-keto-LTB4 [mitochondria] + H+ [mitochondria] + NADPH [mitochondria]
   Genes: CBR1

211. (No3)
   1.1431e-06 prot_O75828 [extracellular] + pmet_HMR_1102 [mitochondria] -> 12-keto-LTB4 [mitochondria] + H+ [mitochondria] + NADPH [mitochondria]
   Genes: CBR3

212. (arm)
   leukotriene B4 + NAD+ -> pmet_HMR_1103  (endoplasmic reticulum)
   Genes: DHRS4 or CBR1 or CBR3

213. (No1)
   1.1292e-06 prot_Q9BTZ2 [extracellular] + pmet_HMR_1103 [endoplasmic reticulum] -> 12-keto-LTB4 [endoplasmic reticulum] + H+ [endoplasmic reticulum] + NADH [endoplasmic reticulum]
   Genes: DHRS4

214. (arm)
   12-keto-LTB4 + GSH -> pmet_HMR_1121  (endoplasmic reticulum)
   Genes: MGST1 or GSTO2 or GSTP1 or MGST2 or GSTT2 or GSTZ1 or GSTT2B or MGST3 or PTGES or GSTO1 or GSTM4 or GSTA4 or GSTK1 or GSTM2

215. (No1)
   2.0276e-07 prot_P10620 [extracellular] + pmet_HMR_1121 [endoplasmic reticulum] -> 12-oxo-c-LTB3 [endoplasmic reticulum]
   Genes: MGST1

216. (reversible) (arm)
   12-oxo-c-LTB3 -> pmet_HMR_1121_REV  (endoplasmic reticulum)
   Genes: MGST1 or GSTO2 or GSTP1 or MGST2 or GSTT2 or GSTZ1 or GSTT2B or MGST3 or PTGES or GSTO1 or GSTM4 or GSTA4 or GSTK1 or GSTM2

217. (reversible) (No1)
   2.8935e-08 prot_P10620 [extracellular] + pmet_HMR_1121_REV [endoplasmic reticulum] -> 12-keto-LTB4 [endoplasmic reticulum] + GSH [endoplasmic reticulum]
   Genes: MGST1

218. (reversible) (No2)
   2.8935e-08 prot_Q9H4Y5 [extracellular] + pmet_HMR_1121_REV [endoplasmic reticulum] -> 12-keto-LTB4 [endoplasmic reticulum] + GSH [endoplasmic reticulum]
   Genes: GSTO2

Subsystem: Leukotriene metabolism